# Phosphatidylcholine Biosynthesis PC(20:0/18:2(9Z,12Z)) (PW132700)

Organism: Mus musculus
Category: Metabolic
Propagated by homology from PW015442

## Summary
Phosphatidylcholines (PC) are a class of phospholipids that incorporate a phosphocholine headgroup into a diacylglycerol backbone. They are the most abundant phospholipid in eukaryotic cell membranes and has both structural and signalling roles. In eukaryotes, there exist two phosphatidylcholine biosynthesis pathways: the Kennedy pathway and the methylation pathway. The Kennedy pathway begins with the direct phosphorylation of free choline into phosphocholine followed by conversion into CDP-choline and subsequently phosphatidylcholine. It is the major synthesis route in animals. The methylation pathway involves the 3 successive methylations of phosphatidylethanolamine to form phosphatidylcholine. The first reaction of the Kennedy pathway involves the cytosol-localized enzyme choline/ethanolamine kinase catalyzing the conversion of choline into phosphocholine. Second, choline-phosphate cytidylyltransferase, localized to the endoplasmic reticulum membrane, catalyzes the conversion of phosphocholine to CDP-choline. Last, choline/ethanolaminephosphotransferase catalyzes phosphatidylcholine biosynthesis from CDP-choline. It requires either magnesium or manganese ions as cofactors. A parallel Kennedy pathway forms phosphatidylethanolamine from ethanolamine - the only difference being a different enzyme, ethanolamine-phosphate cytidylyltransferase, catalyzing the second step. Phosphatidylethanolamine is also synthesized from phosphatidylserine in the mitochondrial membrane by phosphatidylserine decarboxylase. Phosphatidylethanolamine funnels into the methylation pathway in which phosphatidylethanolamine N-methyltransferase (PEMT) then catalyzes three sequential N-methylation steps to convert phosphatidylethanolamine to phosphatidylcholine. PEMT uses S-adenosyl-L-methionine as a methyl donor.

## Reactions among these elements
1. Ethanolamine + Adenosine triphosphate => O-Phosphoethanolamine + Adenosine diphosphate + Hydrogen Ion; enzyme: Choline/ethanolamine kinase (Chka)
2. Cytidine triphosphate + O-Phosphoethanolamine => Pyrophosphate + CDP-ethanolamine; enzyme: Ethanolamine-phosphate cytidylyltransferase (Pcyt2)
3. CDP-ethanolamine + DG(20:0/18:2(9Z,12Z)/0:0) => Cytidine monophosphate + PE(20:0/18:2(9Z,12Z)); enzyme: Choline/ethanolaminephosphotransferase
4. S-Adenosylmethionine + PE(20:0/18:2(9Z,12Z)) => S-Adenosylhomocysteine + PE-NMe(20:0/18:2(9Z,12Z)); enzyme: Phosphatidylethanolamine N-methyltransferase
5. PE-NMe(20:0/18:2(9Z,12Z)) + S-Adenosylmethionine => PE-NMe2(20:0/18:2(9Z,12Z)) + S-Adenosylhomocysteine; enzyme: Phosphatidylethanolamine N-methyltransferase
6. S-Adenosylmethionine + PE-NMe2(20:0/18:2(9Z,12Z)) => S-Adenosylhomocysteine + PC(20:0/18:2(9Z,12Z)); enzyme: Phosphatidylethanolamine N-methyltransferase
7. Choline + Adenosine triphosphate => Phosphorylcholine + Adenosine diphosphate; enzyme: Choline/ethanolamine kinase (Chka)
8. Phosphorylcholine + Cytidine triphosphate + Hydrogen Ion => CDP-Choline + Pyrophosphate; enzyme: Choline-phosphate cytidylyltransferase (Pcyt1a)
9. CDP-Choline + DG(20:0/18:2(9Z,12Z)/0:0) => Cytidine monophosphate + Hydrogen Ion + PC(20:0/18:2(9Z,12Z)); enzyme: Choline/ethanolaminephosphotransferase
10. PS(20:0/18:2(9Z,12Z)) => PE(20:0/18:2(9Z,12Z)) + Carbon dioxide; enzyme: Phosphatidylserine decarboxylase

## Proteins
Ethanolamine-phosphate cytidylyltransferase (Pcyt2, Q922E4); Phosphatidylethanolamine N-methyltransferase (Pemt, Q61907); Phosphatidylethanolamine N-methyltransferase (Pemt, Q8R0I1); Choline-phosphate cytidylyltransferase; Choline/ethanolamine kinase; Choline/EthanolaminePhosphoTransferase

## Genes in the diagram
Chka, Cept1

## Metabolites
Adenosine diphosphate; Adenosine triphosphate; Carbon dioxide; CDP-Choline; CDP-ethanolamine; Choline; Cytidine monophosphate; Cytidine triphosphate; DG(20:0/18:2(9Z,12Z)/0:0); Ethanolamine; Hydrogen Ion; O-Phosphoethanolamine; PC(20:0/18:2(9Z,12Z)); PE(20:0/18:2(9Z,12Z)); PE-NMe(20:0/18:2(9Z,12Z)); PE-NMe2(20:0/18:2(9Z,12Z)); Phosphorylcholine; PS(20:0/18:2(9Z,12Z)); Pyrophosphate; S-Adenosylhomocysteine; S-Adenosylmethionine